Retinol metabolism in Mycobacterium smegmatis JS623
Subsystem of Path2Models BMID000000142619, a genome-scale metabolic model of Mycobacterium smegmatis JS623. It holds 2 reactions and 8 genes.
The model assigns no subsystems; reactions are grouped by the KEGG pathway of their KEGG reaction, so a group may be only a fragment of its pathway. Arrows are two-way because the pipeline did not curate directions.

reaction | equation | compartment | EC | gene rule | PMID
MNXR4592_i: retinol:NAD+ oxidoreductase | H(+) + NADH(2-) + retinal <-> all-trans-retinol + NAD(+) | intracellular | 1.1.1.1, 1.1.1.105 | Mycsm_00104 or Mycsm_00812 or Mycsm_01089 or Mycsm_01416 or Mycsm_01473 or Mycsm_03293 or Mycsm_05684 or Mycsm_05819 | -
MNXR4593_i: retinol: NADP+ oxidoreductase | H(+) + retinal + NADPH <-> all-trans-retinol + NADP(+) | intracellular | 1.1.1.-, 1.1.1.105, 1.1.1.300 | Mycsm_00104 or Mycsm_00812 or Mycsm_01089 or Mycsm_01416 or Mycsm_01473 or Mycsm_03293 or Mycsm_05684 or Mycsm_05819 | -